Glycerophospholipid metabolism in Escherichia coli O141:H4 (genome 2861806.3)
Subsystem of BiGGr 2861806_3, a genome-scale metabolic model of Escherichia coli O141:H4 (genome 2861806.3). It holds 39 reactions and 11 genes.
The model file names no subsystems; reactions are grouped by the subsystem or pathway that their identifiers have in BiGG, VMH, KEGG or MetaCyc, so a group may be only a fragment of its pathway.

- choline alfoscerate + H2O -> choline + sn-glycerol 3-phosphate(2-) + hydron in the cytosol. Glycerophosphodiester phosphodiesterase (Glycerophosphocholine) (EC 3.1.4.2, 3.1.4.46), encoded by KGFGGBIC_00250.
- CTP(4-) + hydron + 1,2-dihexadecanoyl-sn-glycerol-3-phosphate(2-) -> CDP-dipalmitoyl-sn-glycerol(2-) + diphosphate(3-) in the cytosol. CDP-diacylglycerol synthetase (n-C16:0) (EC 2.7.7.41), encoded by KGFGGBIC_03888.
- CDP-dipalmitoyl-sn-glycerol(2-) + H2O -> cytidine 5'-monophosphate(2-) + 2 hydron + 1,2-dihexadecanoyl-sn-glycerol-3-phosphate(2-) in the cytosol. CDP-Diacylglycerol pyrophostatase (n-C16:0) (EC 3.6.1.26), encoded by KGFGGBIC_04646.
- hydroxyacetone + hydron + NADH(2-) -> (R)-propane-1,2-diol + NAD(1-) in the cytosol. aldose reductase (acetol), encoded by KGFGGBIC_04619.
- H2O + 1,2-dihexadecanoyl-sn-glycerol-3-phosphate(2-) -> 1,2-dipalmitoyl-sn-glycerol + phosphate in the cytosol. Phosphatidate phosphatase (n-C16:0) (EC 3.1.3.4), encoded by KGFGGBIC_02668.
- 1,2-dipalmitoyl-sn-glycerol + ATP(4-) -> ADP(3-) + hydron + 1,2-dihexadecanoyl-sn-glycerol-3-phosphate(2-) in the cytosol. diacylglycerol kinase (n-C16:0) (EC 2.7.1.107), encoded by KGFGGBIC_04519.
- 1-(sn-glycero-3-O-phosphonato)-1D-myo-inositol + H2O -> sn-glycerol 3-phosphate(2-) + hydron + myo-inositol in the cytosol. Glycerophosphodiester phosphodiesterase (Glycerophosphoinositol) (EC 3.1.4.44), encoded by KGFGGBIC_00250.
- choline alfoscerate + H2O -> choline + sn-glycerol 3-phosphate(2-) + hydron in the periplasm. Glycerophosphodiester phosphodiesterase (Glycerophosphocholine) (EC 3.1.4.2, 3.1.4.46), encoded by KGFGGBIC_01577.
- 1-(sn-glycero-3-O-phosphonato)-1D-myo-inositol + H2O -> sn-glycerol 3-phosphate(2-) + hydron + myo-inositol in the periplasm. Glycerophosphodiester phosphodiesterase (Glycerophosphoinositol) (EC 3.1.4.44), encoded by KGFGGBIC_01577.
- sn-glycero-3-phosphoserine(1-) + H2O -> sn-glycerol 3-phosphate(2-) + hydron + L-serine in the periplasm. Glycerophosphodiester phosphodiesterase (Glycerophosphoserine) (EC 3.1.4.46), encoded by KGFGGBIC_01577.
- sn-glycero-3-phosphoglycerol(1-) + H2O -> sn-glycerol 3-phosphate(2-) + glycerol + hydron in the cytosol. Glycerophosphodiester phosphodiesterase (Glycerophosphoglycerol) (EC 3.1.4.46), encoded by KGFGGBIC_00250.
- PE(0:0/14:0) + H2O -> glycerophosphatidylethanolamine + hydron + tetradecanoate in the cytosol. Lysophospholipase L2 (2-acylglycerophosphoethanolamine, n-C14:0), encoded by KGFGGBIC_04740.
- glycerophosphatidylethanolamine + H2O -> ethanolaminium(1+) + sn-glycerol 3-phosphate(2-) + hydron in the cytosol. Glycerophosphodiester phosphodiesterase (Glycerophosphoethanolamine) (EC 3.1.4.2, 3.1.4.46), encoded by KGFGGBIC_00250.
- H2O + 1,2-dihexadecanoyl-sn-glycero-3-phosphoethanolamine zwitterion -> 2-hexadecanoyl-sn-glycero-3-phosphoethanolamine zwitterion + hydron + hexadecanoate in the periplasm. Phospholipase A1 (phosphatidylethanolamine, n-C16:0) (periplasm) (EC 3.1.1.32), encoded by KGFGGBIC_04744.
- 2-octadecanoyl-sn-glycero-3-phosphoethanolamine + H2O -> glycerophosphatidylethanolamine + hydron + octadecanoate in the cytosol. Lysophospholipase L2 (2-acylglycerophosphoethanolamine, n-C18:0) (EC 3.1.1.5), encoded by KGFGGBIC_04740.
- 2-octadecanoyl-sn-glycero-3-phosphoethanolamine + ATP(4-) + octadecanoate -> adenosine 5'-monophosphate(2-) + 1,2-distearoylphosphatidylethanolamine zwitterion + diphosphate(3-) in the cytosol. 2-acyl-glycerophospho-ethanolamine acyltransferase (n-C18:0) (EC 2.3.1.40), encoded by KGFGGBIC_00881.
- H2O + 1,2-distearoylphosphatidylethanolamine zwitterion -> 2-octadecanoyl-sn-glycero-3-phosphoethanolamine + hydron + octadecanoate in the periplasm. Phospholipase A1 (phosphatidylethanolamine, n-C18:0) (periplasm) (EC 3.1.1.32), encoded by KGFGGBIC_04744.
- H2O + 1,2-dimyrsitoylphosphatidate(2-) -> 1,2 ditetradecanoylglycerol + phosphate in the periplasm. Phosphatidate phosphatase (periplasmic, n-C14:0), encoded by KGFGGBIC_02668.
- H2O + 1,2-dihexadecanoyl-sn-glycerol-3-phosphate(2-) -> 1,2-dipalmitoyl-sn-glycerol + phosphate in the periplasm. Phosphatidate phosphatase (periplasmic, n-C16:0) (EC 3.1.3.4), encoded by KGFGGBIC_02668.
- sn-glycero-3-phosphoserine(1-) + H2O -> sn-glycerol 3-phosphate(2-) + hydron + L-serine in the cytosol. Glycerophosphodiester phosphodiesterase (Glycerophosphoserine) (EC 3.1.4.46), encoded by KGFGGBIC_00250.
- 1-octadecanoyl-sn-glycero-3-phospho-(1'-sn-glycerol)(1-) + H2O -> sn-glycero-3-phosphoglycerol(1-) + hydron + octadecanoate in the periplasm. Lysophospholipase L1 (2-acylglycerophosphoglycerol, n-C18:0) (periplasm), encoded by KGFGGBIC_03601.
- sn-glycero-3-phosphoglycerol(1-) + H2O -> sn-glycerol 3-phosphate(2-) + glycerol + hydron in the periplasm. Glycerophosphodiester phosphodiesterase (Glycerophosphoglycerol) (EC 3.1.4.46), encoded by KGFGGBIC_01577.
- 1-hexadecanoyl-sn-glycero-3-phospho-(1'-sn-glycerol)(1-) + H2O -> sn-glycero-3-phosphoglycerol(1-) + hydron + hexadecanoate in the periplasm. Lysophospholipase L1 (2-acylglycerophosphoglycerol, n-C16:0) (periplasm), encoded by KGFGGBIC_03601.
- H2O + 1,2-dihexadecanoyl-sn-glycero-3-phosphoethanolamine zwitterion -> 1-hexadecanoyl-sn-glycero-3-phosphoethanolamine zwitterion + hydron + hexadecanoate in the periplasm. Phospholipase A2 (phosphatidylethanolamine, n-C16:0) (periplasm), encoded by KGFGGBIC_04744.
- 1-hexadecanoyl-sn-glycero-3-phosphoethanolamine zwitterion + H2O -> glycerophosphatidylethanolamine + hydron + hexadecanoate in the periplasm. Lysophospholipase L1 (2-acylglycerophosphoethanolamine, n-C16:0) (periplasm), encoded by KGFGGBIC_03601.
- glycerophosphatidylethanolamine + H2O -> ethanolaminium(1+) + sn-glycerol 3-phosphate(2-) + hydron in the periplasm. Glycerophosphodiester phosphodiesterase (Glycerophosphoethanolamine) (EC 3.1.4.2, 3.1.4.46), encoded by KGFGGBIC_01577.
- 1-stearoyl-sn-glycero-3-phosphate(2-) + H2O -> sn-glycerol 3-phosphate(2-) + hydron + octadecanoate in the periplasm. Lysophospholipase L1 (2-acylglycerophosphotidate, n-C18:0) (periplasm) (EC 3.1.1.5), encoded by KGFGGBIC_03601.
- 1-myristoyl-sn-glycero-3-phosphoethanolamine zwitterion + H2O -> glycerophosphatidylethanolamine + hydron + tetradecanoate in the periplasm. Lysophospholipase L1 (2-acylglycerophosphoethanolamine, n-C14:0) (periplasm), encoded by KGFGGBIC_03601.
- 1-tetradecanoyl-sn-glycero-3-phospho-(1'-sn-glycerol)(1-) + H2O -> sn-glycero-3-phosphoglycerol(1-) + hydron + tetradecanoate in the periplasm. Lysophospholipase L1 (2-acylglycerophosphoglycerol, n-C14:0) (periplasm), encoded by KGFGGBIC_03601.
- 2-hexadecanoyl-sn-glycero-3-phosphoethanolamine zwitterion + H2O -> glycerophosphatidylethanolamine + hydron + hexadecanoate in the cytosol. Lysophospholipase L2 (2-acylglycerophosphoethanolamine, n-C16:0) (EC 3.1.1.5), encoded by KGFGGBIC_04740.
- 2-hexadecanoyl-sn-glycero-3-phosphoethanolamine zwitterion + ATP(4-) + hexadecanoate -> adenosine 5'-monophosphate(2-) + 1,2-dihexadecanoyl-sn-glycero-3-phosphoethanolamine zwitterion + diphosphate(3-) in the cytosol. 2-acyl-glycerophospho-ethanolamine acyltransferase (n-C16:0) (EC 2.3.1.40), encoded by KGFGGBIC_00881.
- H2O + 1,2-dihexadecanoyl-sn-glycerol-3-phosphate(2-) -> 1-palmitoyl-sn-glycerol 3-phosphate(2-) + hydron + hexadecanoate in the periplasm. Phospholipase A2 (phosphatidate, n-C16:0) (periplasm) (EC 3.1.1.4), encoded by KGFGGBIC_04744.
- 1-palmitoyl-sn-glycerol 3-phosphate(2-) + H2O -> sn-glycerol 3-phosphate(2-) + hydron + hexadecanoate in the periplasm. Lysophospholipase L1 (2-acylglycerophosphotidate, n-C16:0) (periplasm) (EC 3.1.1.5), encoded by KGFGGBIC_03601.
- 1-lauroyl-sn-glycerol 3-phosphate(2-) + H2O -> dodecanoate + sn-glycerol 3-phosphate(2-) + hydron in the periplasm. Lysophospholipase L1 (2-acylglycerophosphotidate, n-C12:0) (periplasm) (EC 3.1.1.5), encoded by KGFGGBIC_03601.
- PE(12:0/0:0) + H2O -> dodecanoate + glycerophosphatidylethanolamine + hydron in the periplasm. Lysophospholipase L1 (2-acylglycerophosphoethanolamine, n-C12:0) (periplasm), encoded by KGFGGBIC_03601.
- H2O + 1,2-distearoylphosphatidylethanolamine zwitterion -> 1-stearoyl-sn-glycero-3-phosphoethanolamine + hydron + octadecanoate in the periplasm. Phospholipase A2 (phosphatidylethanolamine, n-C18:0) (periplasm), encoded by KGFGGBIC_04744.
- 1-stearoyl-sn-glycero-3-phosphoethanolamine + H2O -> glycerophosphatidylethanolamine + hydron + octadecanoate in the periplasm. Lysophospholipase L1 (2-acylglycerophosphoethanolamine, n-C18:0) (periplasm), encoded by KGFGGBIC_03601.
- 1,2 ditetradecanoylglycerol + ATP(4-) -> ADP(3-) + hydron + 1,2-dimyrsitoylphosphatidate(2-) in the cytosol. diacylglycerol kinase (n-C14:0), encoded by KGFGGBIC_04519.
- H2O + 1,2-dimyrsitoylphosphatidate(2-) -> 1,2 ditetradecanoylglycerol + phosphate in the cytosol. Phosphatidate phosphatase (n-C14:0), encoded by KGFGGBIC_02668.

Genes: KGFGGBIC_00250, KGFGGBIC_01577, KGFGGBIC_04740, KGFGGBIC_04744, KGFGGBIC_00881, KGFGGBIC_03888, KGFGGBIC_02668, KGFGGBIC_04646, KGFGGBIC_04619, KGFGGBIC_03601, KGFGGBIC_04519